Pathway: Microbial metabolism in diverse environments - Pasteurella aerogenes (part 1 of 2)
KEGG pathway paet01120
Organism: Pasteurella aerogenes (Prokaryotes > Bacteria > other Gammaproteobacteria > unclassified Pasteurellaceae)
Projected from a reference pathway through KEGG orthologs, so not all of it need apply to this organism.
Class: Pathway map

[Pentose phosphate pathway (Pentose phosphate cycle) (module M00004, complete in this genome)]
Step 1: beta-D-Glucose 6-phosphate <=> D-Glucono-1,5-lactone 6-phosphate. beta-D-Glucose 6-phosphate + NADP+ <=> D-Glucono-1,5-lactone 6-phosphate + NADPH + H+ (R02736, EC 1.1.1.363, 1.1.1.49). Catalysed by glucose-6-phosphate 1-dehydrogenase: zwf (NCTC13378_01896). Alternatively: beta-D-Glucose 6-phosphate + NAD+ <=> D-Glucono-1,5-lactone 6-phosphate + NADH + H+ (R10907, EC 1.1.1.363). Catalysed by glucose-6-phosphate 1-dehydrogenase: zwf.
Step 2: D-Glucono-1,5-lactone 6-phosphate <=> 6-Phospho-D-gluconate. D-Glucono-1,5-lactone 6-phosphate + H2O <=> 6-Phospho-D-gluconate (R02035, EC 3.1.1.31). Catalysed by 6-phosphogluconolactonase: pgl (NCTC13378_01895).
Step 3: 6-Phospho-D-gluconate <=> D-Ribulose 5-phosphate. 6-Phospho-D-gluconate + NADP+ <=> D-Ribulose 5-phosphate + CO2 + NADPH + H+ (R01528, EC 1.1.1.44). Catalysed by 6-phosphogluconate dehydrogenase: gnd (NCTC13378_01892). Alternatively: 6-Phospho-D-gluconate + NAD+ <=> D-Ribulose 5-phosphate + CO2 + NADH + H+ (R10221, EC 1.1.1.343). Catalysed by 6-phosphogluconate dehydrogenase: gnd.
Step 4: D-Ribulose 5-phosphate <=> D-Xylulose 5-phosphate (R01529, EC 5.1.3.1). Catalysed by ribulose-phosphate 3-epimerase: dod_2 (NCTC13378_01449).
Step 5: From the product of step 3: D-Ribulose 5-phosphate <=> D-Ribose 5-phosphate. D-Ribose 5-phosphate <=> D-Ribulose 5-phosphate (R01056, EC 5.3.1.6). Catalysed by ribose 5-phosphate isomerase A: rpiA (NCTC13378_01554).
Step 6: D-Ribose 5-phosphate + D-Xylulose 5-phosphate <=> Sedoheptulose 7-phosphate + D-Glyceraldehyde 3-phosphate. Sedoheptulose 7-phosphate + D-Glyceraldehyde 3-phosphate <=> D-Ribose 5-phosphate + D-Xylulose 5-phosphate (R01641, EC 2.2.1.1). Catalysed by transketolase: tktB (NCTC13378_00070).
Step 7: Sedoheptulose 7-phosphate + D-Glyceraldehyde 3-phosphate <=> D-Erythrose 4-phosphate + D-Fructose 6-phosphate (R08575, EC 2.2.1.2). Catalysed by transaldolase: talA (NCTC13378_01823).
Step 8: D-Erythrose 4-phosphate + D-Xylulose 5-phosphate <=> D-Fructose 6-phosphate + D-Glyceraldehyde 3-phosphate. D-Fructose 6-phosphate + D-Glyceraldehyde 3-phosphate <=> D-Erythrose 4-phosphate + D-Xylulose 5-phosphate (R01067, EC 2.2.1.1). Catalysed by transketolase: tktB.
Step 9: D-Fructose 6-phosphate <=> alpha-D-Glucose 6-phosphate. alpha-D-Glucose 6-phosphate <=> D-Fructose 6-phosphate (R13199, EC 5.3.1.9). Catalysed by glucose-6-phosphate isomerase: pgi (NCTC13378_00946).
Step 10: alpha-D-Glucose 6-phosphate <=> beta-D-Glucose 6-phosphate (R02739, EC 5.1.3.15, 5.3.1.9). Catalysed by glucose-6-phosphate 1-epimerase: yeaD (NCTC13378_00970); glucose-6-phosphate isomerase: pgi.

[Entner-Doudoroff pathway, glucose-6P => glyceraldehyde-3P + pyruvate (module M00008, complete in this genome)]
Step 1: beta-D-Glucose 6-phosphate <=> D-Glucono-1,5-lactone 6-phosphate. Reaction R02736 (zwf), as in step 1 of module M00004.
Step 2: D-Glucono-1,5-lactone 6-phosphate <=> 6-Phospho-D-gluconate. Reaction R02035 (pgl), as in step 2 of module M00004.
Step 3: 6-Phospho-D-gluconate <=> 2-Dehydro-3-deoxy-6-phospho-D-gluconate. 6-Phospho-D-gluconate <=> 2-Dehydro-3-deoxy-6-phospho-D-gluconate + H2O (R02036, EC 4.2.1.12). Catalysed by phosphogluconate dehydratase: ilvD_1 (NCTC13378_01177).
Step 4: 2-Dehydro-3-deoxy-6-phospho-D-gluconate <=> D-Glyceraldehyde 3-phosphate + Pyruvate (R05605, EC 4.1.2.14). Catalysed by 2-dehydro-3-deoxyphosphogluconate aldolase / (4S)-4-hydroxy-2-oxoglutarate aldolase: eda2_1 (NCTC13378_01178), eda2_2 (NCTC13378_01844).

[Phosphate acetyltransferase-acetate kinase pathway, acetyl-CoA => acetate (module M00579, complete in this genome)]
Step 1: Acetyl-CoA <=> Acetyl phosphate. Acetyl-CoA + Orthophosphate <=> CoA + Acetyl phosphate (R00230, EC 2.3.1.8). Catalysed by phosphate acetyltransferase: pta (NCTC13378_00682).
Step 2: Acetyl phosphate <=> Acetate. ATP + Acetate <=> ADP + Acetyl phosphate (R00315, EC 2.7.2.1). Catalysed by acetate kinase: ackA (NCTC13378_00683).

[CAM (Crassulacean acid metabolism), dark (module M00168, complete in this genome)]
Step 1: Phosphoenolpyruvate + CO2 <=> Oxaloacetate. Orthophosphate + Oxaloacetate <=> H2O + Phosphoenolpyruvate + CO2 (R00345, EC 4.1.1.31). Catalysed by phosphoenolpyruvate carboxylase: ppc (NCTC13378_00999).
Step 2: Oxaloacetate <=> (S)-Malate. (S)-Malate + NAD+ <=> Oxaloacetate + NADH + H+ (R00342, EC 1.1.1.37). Catalysed by malate dehydrogenase: mdh (NCTC13378_01089).

[Reductive pentose phosphate cycle (Calvin cycle) (module M00165, partly present)]
Step 1: CO2 + D-Ribulose 1,5-bisphosphate <=> 3-Phospho-D-glycerate. Reaction R00024. No gene is listed for this step.
Step 2: 3-Phospho-D-glycerate <=> 3-Phospho-D-glyceroyl phosphate. ATP + 3-Phospho-D-glycerate <=> ADP + 3-Phospho-D-glyceroyl phosphate (R01512, EC 2.7.2.3). Catalysed by phosphoglycerate kinase: pgk (NCTC13378_01606).
Step 3: 3-Phospho-D-glyceroyl phosphate <=> D-Glyceraldehyde 3-phosphate. D-Glyceraldehyde 3-phosphate + Orthophosphate + NAD+ <=> 3-Phospho-D-glyceroyl phosphate + NADH + H+ (R01061, EC 1.2.1.12). Catalysed by glyceraldehyde 3-phosphate dehydrogenase (phosphorylating): gapA (NCTC13378_00145).
Step 4: D-Glyceraldehyde 3-phosphate <=> Glycerone phosphate (R01015, EC 5.3.1.1). Catalysed by triosephosphate isomerase (TIM): tpiA1 (NCTC13378_02093).
Step 5: D-Glyceraldehyde 3-phosphate + Glycerone phosphate <=> D-Fructose 1,6-bisphosphate. D-Fructose 1,6-bisphosphate <=> Glycerone phosphate + D-Glyceraldehyde 3-phosphate (R01068, EC 4.1.2.13). Catalysed by fructose-bisphosphate aldolase, class II: fba (NCTC13378_01605).
Step 6: D-Fructose 1,6-bisphosphate <=> D-Fructose 6-phosphate. D-Fructose 1,6-bisphosphate + H2O <=> D-Fructose 6-phosphate + Orthophosphate (R00762, EC 3.1.3.11). Catalysed by fructose-1,6-bisphosphatase II: glpX (NCTC13378_01935); fructose-1,6-bisphosphatase I: fbp (NCTC13378_01340).
Step 7: D-Fructose 6-phosphate + D-Glyceraldehyde 3-phosphate <=> D-Erythrose 4-phosphate + D-Xylulose 5-phosphate. Reaction R01067 (tktB), as in step 8 of module M00004.
Step 8: D-Erythrose 4-phosphate + Glycerone phosphate <=> Sedoheptulose 1,7-bisphosphate. Sedoheptulose 1,7-bisphosphate <=> Glycerone phosphate + D-Erythrose 4-phosphate (R01829, EC 4.1.2.13). Catalysed by fructose-bisphosphate aldolase, class II: fba.
Step 9: From the product of step 7: D-Erythrose 4-phosphate + D-Fructose 6-phosphate <=> Sedoheptulose 7-phosphate + D-Glyceraldehyde 3-phosphate. Reaction R08575 (talA), as in step 7 of module M00004.
Step 10: From the product of step 8: Sedoheptulose 1,7-bisphosphate <=> Sedoheptulose 7-phosphate. Reaction R01845. No gene is listed for this step.
Step 11: Sedoheptulose 7-phosphate + D-Glyceraldehyde 3-phosphate <=> D-Ribose 5-phosphate + D-Xylulose 5-phosphate. Reaction R01641 (tktB), as in step 6 of module M00004.
Step 12: D-Ribose 5-phosphate <=> D-Ribulose 5-phosphate. Reaction R01056 (rpiA), as in step 5 of module M00004.
Step 13: From the product of step 11: D-Xylulose 5-phosphate <=> D-Ribulose 5-phosphate. Reaction R01529 (dod_2), as in step 4 of module M00004.
Step 14: D-Ribulose 5-phosphate <=> D-Ribulose 1,5-bisphosphate. Reaction R01523. No gene is listed for this step.

[Reductive citrate cycle (Arnon-Buchanan cycle) (module M00173, partly present)]
Step 1: Acetyl-CoA <=> Pyruvate. Reaction R01196 or R10866. No gene is listed for this step.
Step 2: Pyruvate <=> Phosphoenolpyruvate. Reaction R00199 or R00206. No gene is listed for this step.
Step 3: Phosphoenolpyruvate <=> Oxaloacetate. Reaction R00345 (ppc), as in step 1 of module M00168.
Step 4: Oxaloacetate <=> (S)-Malate. Reaction R00342 (mdh), as in step 2 of module M00168.
Step 5: (S)-Malate <=> Fumarate. (S)-Malate <=> Fumarate + H2O (R01082, EC 4.2.1.2). Catalysed by fumarate hydratase subunit alpha: ttdA (NCTC13378_00680); fumarate hydratase subunit beta: fumA (NCTC13378_00681); fumarate hydratase, class II: fumC (NCTC13378_01081).
Step 6: Fumarate <=> Succinate. Quinone + Succinate <=> Hydroquinone + Fumarate (R02164, EC 1.3.5.1). Catalysed by succinate dehydrogenase flavoprotein subunit: frdA (NCTC13378_00423); succinate dehydrogenase iron-sulfur subunit: frdB (NCTC13378_00422); succinate dehydrogenase subunit C: frdC (NCTC13378_00421); succinate dehydrogenase subunit D: frdD (NCTC13378_00420).
Step 7: Succinate <=> Succinyl-CoA. ATP + Succinate + CoA <=> ADP + Orthophosphate + Succinyl-CoA (R00405, EC 6.2.1.5). Catalysed by succinyl-CoA synthetase alpha subunit: sucD (NCTC13378_01127); succinyl-CoA synthetase beta subunit: sucC (NCTC13378_01128).
Step 8: Succinyl-CoA <=> 2-Oxoglutarate. Reaction R01197. No gene is listed for this step.
Step 9: 2-Oxoglutarate <=> Isocitrate. Isocitrate + NADP+ <=> 2-Oxoglutarate + CO2 + NADPH + H+ (R00267, EC 1.1.1.42). Catalysed by isocitrate dehydrogenase: icd (NCTC13378_01244).
Step 10: Isocitrate <=> cis-Aconitate. Isocitrate <=> cis-Aconitate + H2O (R01900, EC 4.2.1.3). Catalysed by aconitate hydratase 2 / 2-methylisocitrate dehydratase: acnB (NCTC13378_01198).
Step 11: cis-Aconitate <=> Citrate. Citrate <=> cis-Aconitate + H2O (R01325, EC 4.2.1.3). Catalysed by aconitate hydratase 2 / 2-methylisocitrate dehydratase: acnB.
Step 12: Citrate <=> (3S)-Citryl-CoA. Reaction R01322. No gene is listed for this step.
Step 13: (3S)-Citryl-CoA <=> Oxaloacetate + Acetyl-CoA. Reaction R00354. No gene is listed for this step.

[Formaldehyde assimilation, serine pathway (module M00346, partly present)]
Step 1: Glycine <=> L-Serine. 5,10-Methylenetetrahydrofolate + Glycine + H2O <=> Tetrahydrofolate + L-Serine (R00945, EC 2.1.2.1). Catalysed by glycine hydroxymethyltransferase: glyA (NCTC13378_01124).
Step 2: L-Serine <=> Hydroxypyruvate. Reaction R00588. No gene is listed for this step.
Step 3: Hydroxypyruvate <=> D-Glycerate. D-Glycerate + NAD+ <=> Hydroxypyruvate + NADH + H+ (R01388, EC 1.1.1.29, 1.1.1.81). Catalysed by glycerate dehydrogenase: NCTC13378_00953; glyoxylate/hydroxypyruvate/2-ketogluconate reductase: serA_2 (NCTC13378_01964).
Step 4: D-Glycerate <=> 2-Phospho-D-glycerate. D-Glycerate + ATP <=> 2-Phospho-D-glycerate + ADP (R08572, EC 2.7.1.165). Catalysed by glycerate 2-kinase: glxK (NCTC13378_00364).
Step 5: 2-Phospho-D-glycerate <=> Phosphoenolpyruvate. 2-Phospho-D-glycerate <=> Phosphoenolpyruvate + H2O (R00658, EC 4.2.1.11). Catalysed by enolase 1/2/3: eno (NCTC13378_01940).
Step 6: Phosphoenolpyruvate <=> Oxaloacetate. Reaction R00345 (ppc), as in step 1 of module M00168.
Step 7: Oxaloacetate <=> (S)-Malate. Reaction R00342 (mdh), as in step 2 of module M00168.
Step 8: (S)-Malate <=> L-Malyl-CoA. Reaction R01256. No gene is listed for this step.
Step 9: L-Malyl-CoA <=> Glyoxylate. Reaction R00473. No gene is listed for this step.
Step 10: Glyoxylate <=> Glycine. Reaction R00588. No gene is listed for this step.

[Galacturonate degradation, bacteria, galacturonate => pyruvate + glyceraldehyde-3P (module M00631, partly present)]
Step 1: D-Galacturonate <=> D-Tagaturonate. Reaction R01983. No gene is listed for this step.
Step 2: D-Tagaturonate <=> D-Altronate. D-Altronate + NAD+ <=> D-Tagaturonate + NADH + H+ (R02555, EC 1.1.1.58). Catalysed by tagaturonate reductase: uxaB (NCTC13378_01842).
Step 3: D-Altronate <=> 2-Dehydro-3-deoxy-D-gluconate. D-Altronate <=> 2-Dehydro-3-deoxy-D-gluconate + H2O (R01540, EC 4.2.1.7). Catalysed by altronate hydrolase: garD (NCTC13378_01843).
Step 4: 2-Dehydro-3-deoxy-D-gluconate <=> 2-Dehydro-3-deoxy-6-phospho-D-gluconate. ATP + 2-Dehydro-3-deoxy-D-gluconate <=> ADP + 2-Dehydro-3-deoxy-6-phospho-D-gluconate (R01541, EC 2.7.1.45). Catalysed by 2-dehydro-3-deoxygluconokinase: kdgK (NCTC13378_01845).
Step 5: 2-Dehydro-3-deoxy-6-phospho-D-gluconate <=> Pyruvate + D-Glyceraldehyde 3-phosphate. Reaction R05605 (eda2_1, eda2_2), as in step 4 of module M00008.

[Assimilatory sulfate reduction, sulfate => H2S (module M00176, partly present)]
Step 1: Sulfate <=> Adenylyl sulfate. ATP + Sulfate <=> Diphosphate + Adenylyl sulfate (R00529, EC 2.7.7.4). Catalysed by sulfate adenylyltransferase subunit 1: tufA1_1 (NCTC13378_01288); sulfate adenylyltransferase subunit 2: cysD (NCTC13378_01289).
Step 2: Adenylyl sulfate <=> 3'-Phosphoadenylyl sulfate. Reaction R00509. No gene is listed for this step.
Step 3: 3'-Phosphoadenylyl sulfate <=> Sulfite. Thioredoxin + 3'-Phosphoadenylyl sulfate <=> Thioredoxin disulfide + Sulfite + Adenosine 3',5'-bisphosphate (R02021, EC 1.8.4.8). Catalysed by phosphoadenosine phosphosulfate reductase: cysH (NCTC13378_01290).
Step 4: Sulfite <=> Hydrogen sulfide. Hydrogen sulfide + 3 NADP+ + 3 H2O <=> Sulfite + 3 NADPH + 3 H+ (R00858, EC 1.8.1.2). Catalysed by sulfite reductase (NADPH) flavoprotein alpha-component: mioC_1 (NCTC13378_01287); sulfite reductase (NADPH) hemoprotein beta-component: cysI (NCTC13378_01286).

[Ascorbate degradation, ascorbate => D-xylulose-5P (module M00550, partly present)]
Step 1: Ascorbate <=> L-Ascorbate 6-phosphate. Reaction R07671. No gene is listed for this step.
Step 2: L-Ascorbate 6-phosphate <=> 3-Dehydro-L-gulonate 6-phosphate. Reaction R07677. No gene is listed for this step.
Step 3: 3-Dehydro-L-gulonate 6-phosphate <=> L-Xylulose 5-phosphate. 3-Dehydro-L-gulonate 6-phosphate + H+ <=> L-Xylulose 5-phosphate + CO2 (R07125, EC 4.1.1.85). Catalysed by 3-dehydro-L-gulonate-6-phosphate decarboxylase: sgbH1 (NCTC13378_00080).
Step 4: L-Xylulose 5-phosphate <=> L-Ribulose 5-phosphate. L-Ribulose 5-phosphate <=> L-Xylulose 5-phosphate (R03244, EC 5.1.3.22). Catalysed by L-ribulose-5-phosphate 3-epimerase: sgbU (NCTC13378_00078).
Step 5: L-Ribulose 5-phosphate <=> D-Xylulose 5-phosphate (R05850, EC 5.1.3.4). Catalysed by L-ribulose-5-phosphate 4-epimerase: sgbE (NCTC13378_00079).

[Dissimilatory nitrate reduction, nitrate => ammonia (module M00530, partly present)]
Step 1: Nitrate => Nitrite. Nitrite + Acceptor + H2O <=> Nitrate + Reduced acceptor (R00798, EC 1.7.99.-). Catalysed by nitrate reductase (cytochrome): napA (NCTC13378_01544); nitrate reductase (cytochrome), electron transfer subunit: napB (NCTC13378_01541). Alternatively: 2 Ferrocytochrome + Nitrate <=> 2 Ferricytochrome + Nitrite + H2O (R03071, EC 1.9.6.1). Catalysed by nitrate reductase (cytochrome): napA.
Step 2: Nitrite <=> Ammonia. Ammonia + 2 H2O + 6 Ferricytochrome c <=> Nitrite + 6 Ferrocytochrome c + 6 H+ (R05712, EC 1.7.2.2). Catalysed by nitrite reductase (cytochrome c-552): nrfA (NCTC13378_02172).

[Further reactions]
Acetyl-CoA <=> Malonyl-CoA. ATP + Acetyl-CoA + HCO3- <=> ADP + Orthophosphate + Malonyl-CoA (R00742, EC 6.4.1.2). Catalysed by acetyl-CoA carboxylase, biotin carboxylase subunit: accC (NCTC13378_00202); acetyl-CoA carboxylase carboxyl transferase subunit alpha: accA (NCTC13378_01074); acetyl-CoA carboxylase carboxyl transferase subunit beta: accD (NCTC13378_00651); acetyl-CoA carboxylase biotin carboxyl carrier protein: accB_1 (NCTC13378_00201), accB_2 (NCTC13378_01618).
Acetaldehyde <=> Acetyl-CoA. Acetaldehyde + CoA + NAD+ <=> Acetyl-CoA + NADH + H+ (R00228, EC 1.2.1.10). Catalysed by acetaldehyde dehydrogenase / alcohol dehydrogenase: adhE_1 (NCTC13378_01777).
Oxaloacetate + Acetyl-CoA <=> Citrate. Citrate + CoA <=> Acetyl-CoA + H2O + Oxaloacetate (R00351, EC 2.3.3.1). Catalysed by citrate synthase: gltA (NCTC13378_01132).
Isocitrate <=> Oxalosuccinate. Isocitrate + NADP+ <=> Oxalosuccinate + NADPH + H+ (R01899, EC 1.1.1.42). Catalysed by isocitrate dehydrogenase: icd.
Oxalosuccinate <=> 2-Oxoglutarate. Oxalosuccinate <=> 2-Oxoglutarate + CO2 (R00268, EC 1.1.1.42). Catalysed by isocitrate dehydrogenase: icd.
2-Oxoglutarate <=> L-Glutamate. L-Glutamate + NADP+ + H2O <=> 2-Oxoglutarate + Ammonia + NADPH + H+ (R00248, EC 1.4.1.13, 1.4.1.4). Catalysed by glutamate dehydrogenase (NADP+): gdhA (NCTC13378_01851); glutamate synthase (NADPH) large chain: gltB (NCTC13378_01597); glutamate synthase (NADPH) small chain: gltD (NCTC13378_01596).
5-Oxopentanoate <=> Glutarate. 5-Oxopentanoate + NAD+ + H2O <=> Glutarate + NADH + H+ (R02401, EC 1.2.1.20). Catalysed by succinate-semialdehyde dehydrogenase / glutarate-semialdehyde dehydrogenase: attK_1 (NCTC13378_00360), attK_4 (NCTC13378_02167).
(R)-2-Hydroxyglutarate <=> 2-Oxoglutarate (R13036, EC 1.1.-.-). Catalysed by (R)-2-hydroxyglutarate dehydrogenase: NCTC13378_01031.
4-Methylbenzyl alcohol <=> p-Tolualdehyde. 4-Methylbenzyl alcohol + NAD+ <=> p-Tolualdehyde + NADH + H+ (R05282, EC 1.1.1.90). Catalysed by aryl-alcohol dehydrogenase: idnD_1 (NCTC13378_01131).
2-Methylbenzyl alcohol <=> 2-Methylbenzaldehyde. 2-Methylbenzyl alcohol + NAD+ <=> 2-Methylbenzaldehyde + NADH + H+ (R05348, EC 1.1.1.90). Catalysed by aryl-alcohol dehydrogenase: idnD_1.
3-Methylbenzyl alcohol <=> 3-Methylbenzaldehyde. 3-Methylbenzyl alcohol + NAD+ <=> 3-Methylbenzaldehyde + NADH + H+ (R05347, EC 1.1.1.90). Catalysed by aryl-alcohol dehydrogenase: idnD_1.
Acetate <=> Acetyl-CoA. ATP + Acetate + CoA <=> AMP + Diphosphate + Acetyl-CoA (R00235, EC 6.2.1.1). Catalysed by acetyl-CoA synthetase: acsA (NCTC13378_00373).
CO2 <=> Formate. CO2 + Hydrogen <=> Formate (R12754, EC 1.17.98.5). Catalysed by formate dehydrogenase (hydrogenase) / hydrogen-dependent carbon dioxide reductase: fdxG (NCTC13378_00579).
10-Formyltetrahydrofolate <=> 5,10-Methenyltetrahydrofolate. 5,10-Methenyltetrahydrofolate + H2O <=> 10-Formyltetrahydrofolate + H+ (R01655, EC 3.5.4.9). Catalysed by methylenetetrahydrofolate dehydrogenase (NADP+) / methenyltetrahydrofolate cyclohydrolase: folD (NCTC13378_00414).
5,10-Methenyltetrahydrofolate <=> 5,10-Methylenetetrahydrofolate. 5,10-Methylenetetrahydrofolate + NADP+ <=> 5,10-Methenyltetrahydrofolate + NADPH (R01220, EC 1.5.1.5). Catalysed by methylenetetrahydrofolate dehydrogenase (NADP+) / methenyltetrahydrofolate cyclohydrolase: folD.
5,10-Methylenetetrahydrofolate <=> 5-Methyltetrahydrofolate. 5-Methyltetrahydrofolate + NAD+ <=> 5,10-Methylenetetrahydrofolate + NADH + H+ (R07168, EC 1.5.1.54). Catalysed by methylenetetrahydrofolate reductase (NADH): metF (NCTC13378_01095).
(2R)-3-Sulfolactate <=> 3-Sulfopyruvate. (2R)-3-Sulfolactate + NAD+ <=> 3-Sulfopyruvate + NADH + H+ (R07136, EC 1.1.1.37). Catalysed by malate dehydrogenase: mdh.
L-Aspartate <=> 4-Phospho-L-aspartate. ATP + L-Aspartate <=> ADP + 4-Phospho-L-aspartate (R00480, EC 2.7.2.4). Catalysed by aspartate kinase: lysC (NCTC13378_00368); bifunctional aspartokinase / homoserine dehydrogenase 1: thrA (NCTC13378_00306).
4-Phospho-L-aspartate <=> L-Aspartate 4-semialdehyde. L-Aspartate 4-semialdehyde + Orthophosphate + NADP+ <=> 4-Phospho-L-aspartate + NADPH + H+ (R02291, EC 1.2.1.11). Catalysed by aspartate-semialdehyde dehydrogenase: asd (NCTC13378_00256).
3-Oxopropanoate <=> Acetyl-CoA. 3-Oxopropanoate + CoA + NAD+ <=> Acetyl-CoA + CO2 + NADH + H+ (R00705, EC 1.2.1.18, 1.2.1.27). Catalysed by malonate-semialdehyde dehydrogenase (acetylating) / methylmalonate-semialdehyde dehydrogenase: hpcC (NCTC13378_01490).
3-Oxopropanoate <=> Acetyl-CoA. 3-Oxopropanoate + CoA + NADP+ <=> Acetyl-CoA + CO2 + NADPH + H+ (R00706, EC 1.2.1.18). Catalysed by malonate-semialdehyde dehydrogenase (acetylating) / methylmalonate-semialdehyde dehydrogenase: hpcC.
D-Fructose 6-phosphate <=> D-Fructose 1,6-bisphosphate. ATP + D-Fructose 6-phosphate <=> ADP + D-Fructose 1,6-bisphosphate (R00756, EC 2.7.1.11). Catalysed by 6-phosphofructokinase 1: pfkA (NCTC13378_00081).
Oxaloacetate <=> Phosphoenolpyruvate. ATP + Oxaloacetate <=> ADP + Phosphoenolpyruvate + CO2 (R00341, EC 4.1.1.49). Catalysed by phosphoenolpyruvate carboxykinase (ATP): pckA (NCTC13378_01969).
(S)-Malate <=> Pyruvate + CO2. (S)-Malate + NADP+ <=> Pyruvate + CO2 + NADPH + H+ (R00216, EC 1.1.1.40). Catalysed by malate dehydrogenase (oxaloacetate-decarboxylating)(NADP+): maeB (NCTC13378_01601).
Benzyl alcohol <=> Benzaldehyde. Benzyl alcohol + NAD+ <=> Benzaldehyde + NADH + H+ (R01763, EC 1.1.1.90). Catalysed by aryl-alcohol dehydrogenase: idnD_1.
(Z)-But-2-ene-1,2,3-tricarboxylate <=> (2S,3R)-3-Hydroxybutane-1,2,3-tricarboxylate. (2S,3R)-3-Hydroxybutane-1,2,3-tricarboxylate <=> (Z)-But-2-ene-1,2,3-tricarboxylate + H2O (R04425, EC 4.2.1.99). Catalysed by aconitate hydratase 2 / 2-methylisocitrate dehydratase: acnB.
Nitric oxide <=> Nitrous oxide. 2 Nitric oxide + 2 Ferrocytochrome c + 2 H+ <=> Nitrous oxide + 2 Ferricytochrome c + H2O (R00294, EC 1.7.2.5). Catalysed by nitric oxide reductase subunit B: norB (NCTC13378_00548).
Ethylene glycol <=> Glycolaldehyde. Ethylene glycol + NAD+ <=> Glycolaldehyde + NADH + H+ (R01781, EC 1.1.1.77). Catalysed by lactaldehyde reductase: adhE_2 (NCTC13378_02025).
